One subsystem of AGORA 1.03 Lactobacillus gasseri ATCC 33323, a genome-scale metabolic model of Lactobacillus gasseri ATCC 33323: 26 reactions and 26 genes.

reaction | equation | compartment | EC | gene rule | PMID
6-phospho-beta-glucosidase | H2O + Salicin 6-phosphate -> 2-(Hydroxymethyl)phenol + D-Glucose 6-phosphate | cytosol | 3.2.1.86 | 324831.17.peg.1699 or 324831.17.peg.189 or 324831.17.peg.184 or 324831.17.peg.1612 | -
alpha-D-Glucose 6-phosphate ketol-isomerase | D-Glucose 6-phosphate <-> beta-D-glucose 6-phosphate | cytosol | 5.1.3.15, 5.3.1.9 | 324831.17.peg.1250 | -
beta-D-Glucose 6-phosphate ketol-isomerase | beta-D-glucose 6-phosphate <-> D-Fructose 6-phosphate | cytosol | 5.3.1.9 | 324831.17.peg.1250 | -
Phosphofructokinase | ATP + D-Fructose 6-phosphate -> ADP + D-Fructose 1,6-bisphosphate + H+ | cytosol | 2.7.1.11 | 324831.17.peg.870 | -
Fructose-Bisphosphate Aldolase | D-Fructose 1,6-bisphosphate <-> Dihydroxyacetone phosphate + Glyceraldehyde 3-phosphate | cytosol | 4.1.2.13 | 324831.17.peg.456 | -
Triose-Phosphate Isomerase | Dihydroxyacetone phosphate <-> Glyceraldehyde 3-phosphate | cytosol | 5.3.1.1 | 324831.17.peg.1300 | -
Glyceraldehyde-3-Phosphate Dehydrogenase | Glyceraldehyde 3-phosphate + NAD+ + phosphate <-> 3-Phospho-D-glyceroyl phosphate + H+ + NADH | cytosol | 1.2.1.12, 1.2.1.59 | 324831.17.peg.1302 | -
Phosphoglycerate Kinase | 3-Phospho-D-glycerate + ATP <-> 3-Phospho-D-glyceroyl phosphate + ADP | cytosol | 2.7.2.3 | 324831.17.peg.1301 | -
Glucose-6-Phosphate Isomerase | D-Glucose 6-phosphate <-> D-Fructose 6-phosphate | cytosol | 5.3.1.9 | 324831.17.peg.1250 | -
phosphoglucomutase | beta D-Glucose 1-phosphate <-> beta-D-glucose 6-phosphate | cytosol | - | 324831.17.peg.214 | -
Phosphoglucomutase | D-Glucose 1-phosphate <-> D-Glucose 6-phosphate | cytosol | 5.4.2.2, 5.4.2.5, 5.4.2.8 | - | -
Salicin 6 phosphate glucohydrolase | H2O + Salicin 6-phosphate -> 2-(Hydroxymethyl)phenol + beta-D-glucose 6-phosphate | cytosol | - | 324831.17.peg.1699 or 324831.17.peg.189 or 324831.17.peg.184 or 324831.17.peg.1612 | -
Arbutin 6-phosphate glucohydrolase | Arbutin 6-phosphate + H2O -> D-Glucose 6-phosphate + Hydroquinone | cytosol | 3.2.1.86 | 324831.17.peg.1699 or 324831.17.peg.189 or 324831.17.peg.184 or 324831.17.peg.1612 | -
Arbutin 6-phosphate glucohydrolase | Arbutin 6-phosphate + H2O -> beta-D-glucose 6-phosphate + Hydroquinone | cytosol | - | 324831.17.peg.1699 or 324831.17.peg.189 or 324831.17.peg.184 or 324831.17.peg.1612 | -
Acetyl Coenzyme A Synthetase | acetate + ATP + CoA -> Acetyl-CoA + AMP + Diphosphate | cytosol | 6.2.1.1 | - | -
alcohol dehydrogenase (ethanol) | ethanol + NAD+ <-> acetaldehyde + H+ + NADH | cytosol | 1.1.1.1, 1.1.1.71 | 324831.17.peg.1544 | -
6-phospho-beta-glucosidase | 6-Phospho-beta-D-glucosyl-(1,4)-D-glucose + H2O -> D-Glucose 6-phosphate + D-glucose | cytosol | - | 324831.17.peg.1699 or 324831.17.peg.189 or 324831.17.peg.184 or 324831.17.peg.1612 | -
aldose 1-epimerase (glucose), reversible | beta D-glucose <-> D-glucose | cytosol | - | 324831.17.peg.1313 | -
Hexokinase (D-Glucose:ATP) | ATP + D-glucose -> ADP + D-Glucose 6-phosphate + H+ | cytosol | 2.7.1.1, 2.7.1.2 | - | -
Enolase | D-Glycerate 2-phosphate <-> H2O + Phosphoenolpyruvate | cytosol | 4.2.1.11 | 324831.17.peg.1299 or (324831.17.peg.246 and 324831.17.peg.247) or 324831.17.peg.827 | -
Pyruvate Kinase | ADP + H+ + Phosphoenolpyruvate -> ATP + pyruvate | cytosol | 2.7.1.40 | 324831.17.peg.871 | -
L-Lactate Dehydrogenase | (S)-lactate + NAD+ <-> H+ + NADH + pyruvate | cytosol | 1.1.1.27 | 324831.17.peg.838 or 324831.17.peg.264 | -
fructose-1-phosphate kinase | ATP + D-Fructose 1-phosphate -> ADP + D-Fructose 1,6-bisphosphate + H+ | cytosol | 2.7.1.56 | 324831.17.peg.148 or 324831.17.peg.161 or 324831.17.peg.1672 | -
pyruvate dehydrogenase (dihydrolipoamide dehydrogenase) | dihydrolipoamide + NAD+ -> H+ + lipoamide + NADH | cytosol | - | 324831.17.peg.1537 | -
Phosphofructokinase | ATP + D-Tagatose 6-phosphate -> ADP + H+ + D-Tagatose 1,6-biphosphate | cytosol | 2.7.1.11, 2.7.1.144, 2.7.1.56 | 324831.17.peg.870 or ((324831.17.peg.148 or 324831.17.peg.161) and (324831.17.peg.148 or 324831.17.peg.161 or 324831.17.peg.1672)) | -
Phosphoglycerate Mutase | D-Glycerate 2-phosphate <-> 3-Phospho-D-glycerate | cytosol | 5.4.2.1, 5.4.2.11, 5.4.2.12 | 324831.17.peg.167 or 324831.17.peg.325 | -

Subsystem: Glycolysis/gluconeogenesis